# Metabolic pathways - Spodoptera litura (tobacco cutworm) (part 1 of 10)
KEGG pathway sliu01100
Organism: Spodoptera litura (tobacco cutworm) (Eukaryotes > Animals > Insects > Lepidoptera)
Projected from a reference pathway through KEGG orthologs, so not all of it need apply to this organism.
Class: Pathway map

Fatty acid biosynthesis, elongation (module M00083, complete in this genome):
Step 1: Acetyl-[acyl-carrier protein] + Malonyl-[acyl-carrier protein] <=> Acetoacetyl-[acp]. Acetyl-[acyl-carrier protein] + Malonyl-[acyl-carrier protein] <=> Acetoacetyl-[acp] + CO2 + Acyl-carrier protein (R04355, EC 2.3.1.179, 2.3.1.85). Catalysed by fatty acid synthase, animal type: 111356608, 111356850, FASN1 (111359194), 111359981, 111360101, 111360159, 111360201, 111360202, 111360472; 3-oxoacyl-[acyl-carrier-protein] synthase II: 111351585.
Step 2: Acetoacetyl-[acp] <=> (3R)-3-Hydroxybutanoyl-[acyl-carrier protein]. (3R)-3-Hydroxybutanoyl-[acyl-carrier protein] + NADP+ <=> Acetoacetyl-[acp] + NADPH + H+ (R04533, EC 2.3.1.85). Catalysed by fatty acid synthase, animal type: 111356608, 111356850, FASN1, 111359981, 111360101, 111360159, 111360201, 111360202, 111360472.
Step 3: (3R)-3-Hydroxybutanoyl-[acyl-carrier protein] <=> But-2-enoyl-[acyl-carrier protein]. (3R)-3-Hydroxybutanoyl-[acyl-carrier protein] <=> But-2-enoyl-[acyl-carrier protein] + H2O (R04428, EC 2.3.1.85). Catalysed by fatty acid synthase, animal type: 111356608, 111356850, FASN1, 111359981, 111360101, 111360159, 111360201, 111360202, 111360472.
Step 4: But-2-enoyl-[acyl-carrier protein] <=> Butyryl-[acp]. Butyryl-[acp] + NADP+ <=> But-2-enoyl-[acyl-carrier protein] + NADPH + H+ (R04430, EC 2.3.1.85, 1.3.1.-). Catalysed by fatty acid synthase, animal type: 111356608, 111356850, FASN1, 111359981, 111360101, 111360159, 111360201, 111360202, 111360472; mitochondrial enoyl-[acyl-carrier protein] reductase / trans-2-enoyl-CoA reductase: 111353716, 111354050.
Step 5: Butyryl-[acp] + Malonyl-[acyl-carrier protein] <=> 3-Oxohexanoyl-[acp]. Butyryl-[acp] + Malonyl-[acyl-carrier protein] <=> 3-Oxohexanoyl-[acp] + CO2 + Acyl-carrier protein (R04952, EC 2.3.1.179, 2.3.1.85). Catalysed by fatty acid synthase, animal type: 111356608, 111356850, FASN1, 111359981, 111360101, 111360159, 111360201, 111360202, 111360472; 3-oxoacyl-[acyl-carrier-protein] synthase II: 111351585.
Step 6: 3-Oxohexanoyl-[acp] <=> (3R)-3-Hydroxyhexanoyl-[acyl-carrier protein]. (3R)-3-Hydroxyhexanoyl-[acyl-carrier protein] + NADP+ <=> 3-Oxohexanoyl-[acp] + NADPH + H+ (R04953, EC 2.3.1.85). Catalysed by fatty acid synthase, animal type: 111356608, 111356850, FASN1, 111359981, 111360101, 111360159, 111360201, 111360202, 111360472.
Step 7: (3R)-3-Hydroxyhexanoyl-[acyl-carrier protein] <=> trans-Hex-2-enoyl-[acp]. (3R)-3-Hydroxyhexanoyl-[acyl-carrier protein] <=> trans-Hex-2-enoyl-[acp] + H2O (R04954, EC 2.3.1.85). Catalysed by fatty acid synthase, animal type: 111356608, 111356850, FASN1, 111359981, 111360101, 111360159, 111360201, 111360202, 111360472.
Step 8: trans-Hex-2-enoyl-[acp] <=> Hexanoyl-[acp]. Hexanoyl-[acp] + NADP+ <=> trans-Hex-2-enoyl-[acp] + NADPH + H+ (R04956, EC 2.3.1.85, 1.3.1.-). Catalysed by fatty acid synthase, animal type: 111356608, 111356850, FASN1, 111359981, 111360101, 111360159, 111360201, 111360202, 111360472; mitochondrial enoyl-[acyl-carrier protein] reductase / trans-2-enoyl-CoA reductase: 111353716, 111354050.
Step 9: Hexanoyl-[acp] + Malonyl-[acyl-carrier protein] <=> 3-Oxooctanoyl-[acp]. Hexanoyl-[acp] + Malonyl-[acyl-carrier protein] <=> 3-Oxooctanoyl-[acp] + CO2 + Acyl-carrier protein (R04957, EC 2.3.1.179, 2.3.1.85). Catalysed by fatty acid synthase, animal type: 111356608, 111356850, FASN1, 111359981, 111360101, 111360159, 111360201, 111360202, 111360472; 3-oxoacyl-[acyl-carrier-protein] synthase II: 111351585.
Step 10: 3-Oxooctanoyl-[acp] <=> (3R)-3-Hydroxyoctanoyl-[acyl-carrier protein]. (3R)-3-Hydroxyoctanoyl-[acyl-carrier protein] + NADP+ <=> 3-Oxooctanoyl-[acp] + NADPH + H+ (R04536, EC 2.3.1.85). Catalysed by fatty acid synthase, animal type: 111356608, 111356850, FASN1, 111359981, 111360101, 111360159, 111360201, 111360202, 111360472.
Step 11: (3R)-3-Hydroxyoctanoyl-[acyl-carrier protein] <=> trans-Oct-2-enoyl-[acp]. (3R)-3-Hydroxyoctanoyl-[acyl-carrier protein] <=> trans-Oct-2-enoyl-[acp] + H2O (R04537, EC 2.3.1.85). Catalysed by fatty acid synthase, animal type: 111356608, 111356850, FASN1, 111359981, 111360101, 111360159, 111360201, 111360202, 111360472.
Step 12: trans-Oct-2-enoyl-[acp] <=> Octanoyl-[acp]. Octanoyl-[acp] + NADP+ <=> trans-Oct-2-enoyl-[acp] + NADPH + H+ (R04959, EC 2.3.1.85, 1.3.1.-). Catalysed by fatty acid synthase, animal type: 111356608, 111356850, FASN1, 111359981, 111360101, 111360159, 111360201, 111360202, 111360472; mitochondrial enoyl-[acyl-carrier protein] reductase / trans-2-enoyl-CoA reductase: 111353716, 111354050.
Step 13: Octanoyl-[acp] + Malonyl-[acyl-carrier protein] <=> 3-Oxodecanoyl-[acp]. Octanoyl-[acp] + Malonyl-[acyl-carrier protein] <=> 3-Oxodecanoyl-[acp] + CO2 + Acyl-carrier protein (R04960, EC 2.3.1.179, 2.3.1.85). Catalysed by fatty acid synthase, animal type: 111356608, 111356850, FASN1, 111359981, 111360101, 111360159, 111360201, 111360202, 111360472; 3-oxoacyl-[acyl-carrier-protein] synthase II: 111351585.
Step 14: 3-Oxodecanoyl-[acp] <=> (3R)-3-Hydroxydecanoyl-[acyl-carrier protein]. (3R)-3-Hydroxydecanoyl-[acyl-carrier protein] + NADP+ <=> 3-Oxodecanoyl-[acp] + NADPH (R04534, EC 2.3.1.85). Catalysed by fatty acid synthase, animal type: 111356608, 111356850, FASN1, 111359981, 111360101, 111360159, 111360201, 111360202, 111360472.
Step 15: (3R)-3-Hydroxydecanoyl-[acyl-carrier protein] <=> trans-Dec-2-enoyl-[acp]. (3R)-3-Hydroxydecanoyl-[acyl-carrier protein] <=> trans-Dec-2-enoyl-[acp] + H2O (R04535, EC 2.3.1.85). Catalysed by fatty acid synthase, animal type: 111356608, 111356850, FASN1, 111359981, 111360101, 111360159, 111360201, 111360202, 111360472.
Step 16: trans-Dec-2-enoyl-[acp] <=> Decanoyl-[acp]. Decanoyl-[acp] + NADP+ <=> trans-Dec-2-enoyl-[acp] + NADPH + H+ (R04962, EC 2.3.1.85, 1.3.1.-). Catalysed by fatty acid synthase, animal type: 111356608, 111356850, FASN1, 111359981, 111360101, 111360159, 111360201, 111360202, 111360472; mitochondrial enoyl-[acyl-carrier protein] reductase / trans-2-enoyl-CoA reductase: 111353716, 111354050.
Step 17: Decanoyl-[acp] + Malonyl-[acyl-carrier protein] <=> 3-Oxododecanoyl-[acp]. Decanoyl-[acp] + Malonyl-[acyl-carrier protein] <=> 3-Oxododecanoyl-[acp] + CO2 + Acyl-carrier protein (R04963, EC 2.3.1.179, 2.3.1.85). Catalysed by fatty acid synthase, animal type: 111356608, 111356850, FASN1, 111359981, 111360101, 111360159, 111360201, 111360202, 111360472; 3-oxoacyl-[acyl-carrier-protein] synthase II: 111351585.
Step 18: 3-Oxododecanoyl-[acp] <=> (3R)-3-Hydroxydodecanoyl-[acyl-carrier protein]. (3R)-3-Hydroxydodecanoyl-[acyl-carrier protein] + NADP+ <=> 3-Oxododecanoyl-[acp] + NADPH + H+ (R04964, EC 2.3.1.85). Catalysed by fatty acid synthase, animal type: 111356608, 111356850, FASN1, 111359981, 111360101, 111360159, 111360201, 111360202, 111360472.
Step 19: (3R)-3-Hydroxydodecanoyl-[acyl-carrier protein] <=> trans-Dodec-2-enoyl-[acp]. (3R)-3-Hydroxydodecanoyl-[acyl-carrier protein] <=> trans-Dodec-2-enoyl-[acp] + H2O (R04965, EC 2.3.1.85). Catalysed by fatty acid synthase, animal type: 111356608, 111356850, FASN1, 111359981, 111360101, 111360159, 111360201, 111360202, 111360472.
Step 20: trans-Dodec-2-enoyl-[acp] <=> Dodecanoyl-[acyl-carrier protein]. Dodecanoyl-[acyl-carrier protein] + NADP+ <=> trans-Dodec-2-enoyl-[acp] + NADPH + H+ (R04725, EC 2.3.1.85, 1.3.1.-). Catalysed by fatty acid synthase, animal type: 111356608, 111356850, FASN1, 111359981, 111360101, 111360159, 111360201, 111360202, 111360472; mitochondrial enoyl-[acyl-carrier protein] reductase / trans-2-enoyl-CoA reductase: 111353716, 111354050.
Step 21: Dodecanoyl-[acyl-carrier protein] + Malonyl-[acyl-carrier protein] <=> 3-Oxotetradecanoyl-[acp]. Dodecanoyl-[acyl-carrier protein] + Malonyl-[acyl-carrier protein] <=> 3-Oxotetradecanoyl-[acp] + CO2 + Acyl-carrier protein (R04726, EC 2.3.1.179, 2.3.1.85). Catalysed by fatty acid synthase, animal type: 111356608, 111356850, FASN1, 111359981, 111360101, 111360159, 111360201, 111360202, 111360472; 3-oxoacyl-[acyl-carrier-protein] synthase II: 111351585.
Step 22: 3-Oxotetradecanoyl-[acp] <=> (3R)-3-Hydroxytetradecanoyl-[acyl-carrier protein]. (3R)-3-Hydroxytetradecanoyl-[acyl-carrier protein] + NADP+ <=> 3-Oxotetradecanoyl-[acp] + NADPH + H+ (R04566, EC 2.3.1.85). Catalysed by fatty acid synthase, animal type: 111356608, 111356850, FASN1, 111359981, 111360101, 111360159, 111360201, 111360202, 111360472.
Step 23: (3R)-3-Hydroxytetradecanoyl-[acyl-carrier protein] <=> trans-Tetradec-2-enoyl-[acp]. (3R)-3-Hydroxytetradecanoyl-[acyl-carrier protein] <=> trans-Tetradec-2-enoyl-[acp] + H2O (R04568, EC 2.3.1.85). Catalysed by fatty acid synthase, animal type: 111356608, 111356850, FASN1, 111359981, 111360101, 111360159, 111360201, 111360202, 111360472.
Step 24: trans-Tetradec-2-enoyl-[acp] <=> Tetradecanoyl-[acp]. Tetradecanoyl-[acp] + NADP+ <=> trans-Tetradec-2-enoyl-[acp] + NADPH + H+ (R04967, EC 2.3.1.85, 1.3.1.-). Catalysed by fatty acid synthase, animal type: 111356608, 111356850, FASN1, 111359981, 111360101, 111360159, 111360201, 111360202, 111360472; mitochondrial enoyl-[acyl-carrier protein] reductase / trans-2-enoyl-CoA reductase: 111353716, 111354050.
Step 25: Tetradecanoyl-[acp] + Malonyl-[acyl-carrier protein] <=> 3-Oxohexadecanoyl-[acp]. Tetradecanoyl-[acp] + Malonyl-[acyl-carrier protein] <=> 3-Oxohexadecanoyl-[acp] + CO2 + Acyl-carrier protein (R04968, EC 2.3.1.179, 2.3.1.85). Catalysed by fatty acid synthase, animal type: 111356608, 111356850, FASN1, 111359981, 111360101, 111360159, 111360201, 111360202, 111360472; 3-oxoacyl-[acyl-carrier-protein] synthase II: 111351585.
Step 26: 3-Oxohexadecanoyl-[acp] <=> (3R)-3-Hydroxypalmitoyl-[acyl-carrier protein]. (3R)-3-Hydroxypalmitoyl-[acyl-carrier protein] + NADP+ <=> 3-Oxohexadecanoyl-[acp] + NADPH + H+ (R04543, EC 2.3.1.85). Catalysed by fatty acid synthase, animal type: 111356608, 111356850, FASN1, 111359981, 111360101, 111360159, 111360201, 111360202, 111360472.
Step 27: (3R)-3-Hydroxypalmitoyl-[acyl-carrier protein] <=> trans-Hexadec-2-enoyl-[acp]. (3R)-3-Hydroxypalmitoyl-[acyl-carrier protein] <=> trans-Hexadec-2-enoyl-[acp] + H2O (R04544, EC 2.3.1.85). Catalysed by fatty acid synthase, animal type: 111356608, 111356850, FASN1, 111359981, 111360101, 111360159, 111360201, 111360202, 111360472.
Step 28: trans-Hexadec-2-enoyl-[acp] <=> Hexadecanoyl-[acp]. Hexadecanoyl-[acp] + NADP+ <=> trans-Hexadec-2-enoyl-[acp] + NADPH + H+ (R04970, EC 2.3.1.85, 1.3.1.-). Catalysed by fatty acid synthase, animal type: 111356608, 111356850, FASN1, 111359981, 111360101, 111360159, 111360201, 111360202, 111360472; mitochondrial enoyl-[acyl-carrier protein] reductase / trans-2-enoyl-CoA reductase: 111353716, 111354050.

beta-Oxidation (module M00087, complete in this genome):
Step 1: Palmitoyl-CoA <=> trans-Hexadec-2-enoyl-CoA. Palmitoyl-CoA + FAD <=> trans-Hexadec-2-enoyl-CoA + FADH2 (R01279, EC 1.3.8.7, 1.3.8.9). Catalysed by acyl-CoA dehydrogenase: Mcad (111360587); very long chain acyl-CoA dehydrogenase: Acadvl (111353597).
Step 2: trans-Hexadec-2-enoyl-CoA <=> (S)-3-Hydroxyhexadecanoyl-CoA. (S)-3-Hydroxyhexadecanoyl-CoA <=> trans-Hexadec-2-enoyl-CoA + H2O (R04738, EC 4.2.1.17). Catalysed by enoyl-CoA hydratase: Echs1 (111359371); enoyl-CoA hydratase / long-chain 3-hydroxyacyl-CoA dehydrogenase: Mtpalpha (111352208).
Step 3: (S)-3-Hydroxyhexadecanoyl-CoA <=> 3-Oxopalmitoyl-CoA. (S)-3-Hydroxyhexadecanoyl-CoA + NAD+ <=> 3-Oxopalmitoyl-CoA + NADH + H+ (R04737, EC 1.1.1.211, 1.1.1.35). Catalysed by 3-hydroxyacyl-CoA dehydrogenase: 111354200; enoyl-CoA hydratase / long-chain 3-hydroxyacyl-CoA dehydrogenase: Mtpalpha.
Step 4: 3-Oxopalmitoyl-CoA <=> Tetradecanoyl-CoA + Acetyl-CoA. Tetradecanoyl-CoA + Acetyl-CoA <=> CoA + 3-Oxopalmitoyl-CoA (R03991, EC 2.3.1.16). Catalysed by acetyl-CoA acyltransferase 2: 111347791, yip2 (111348340), 111349030, 111350202, 111350624, 111350638; acetyl-CoA acyltransferase: Mtpbeta (111350838).
Step 5: Tetradecanoyl-CoA <=> trans-Tetradec-2-enoyl-CoA. Tetradecanoyl-CoA + FAD <=> trans-Tetradec-2-enoyl-CoA + FADH2 (R03990, EC 1.3.8.7, 1.3.8.9). Catalysed by acyl-CoA dehydrogenase: Mcad; very long chain acyl-CoA dehydrogenase: Acadvl.
Step 6: trans-Tetradec-2-enoyl-CoA <=> (S)-3-Hydroxytetradecanoyl-CoA. (S)-3-Hydroxytetradecanoyl-CoA <=> trans-Tetradec-2-enoyl-CoA + H2O (R04740, EC 4.2.1.17). Catalysed by enoyl-CoA hydratase: Echs1; enoyl-CoA hydratase / long-chain 3-hydroxyacyl-CoA dehydrogenase: Mtpalpha.
Step 7: (S)-3-Hydroxytetradecanoyl-CoA <=> 3-Oxotetradecanoyl-CoA. (S)-3-Hydroxytetradecanoyl-CoA + NAD+ <=> 3-Oxotetradecanoyl-CoA + NADH (R04739, EC 1.1.1.211, 1.1.1.35). Catalysed by 3-hydroxyacyl-CoA dehydrogenase: 111354200; enoyl-CoA hydratase / long-chain 3-hydroxyacyl-CoA dehydrogenase: Mtpalpha.
Step 8: 3-Oxotetradecanoyl-CoA <=> Lauroyl-CoA + Acetyl-CoA. Lauroyl-CoA + Acetyl-CoA <=> CoA + 3-Oxotetradecanoyl-CoA (R03858, EC 2.3.1.16). Catalysed by acetyl-CoA acyltransferase 2: 111347791, yip2, 111349030, 111350202, 111350624, 111350638; acetyl-CoA acyltransferase: Mtpbeta.
Step 9: Lauroyl-CoA <=> 2-trans-Dodecenoyl-CoA. Lauroyl-CoA + FAD <=> 2-trans-Dodecenoyl-CoA + FADH2 (R03857, EC 1.3.8.7). Catalysed by acyl-CoA dehydrogenase: Mcad.
Step 10: 2-trans-Dodecenoyl-CoA <=> (S)-3-Hydroxydodecanoyl-CoA. (S)-3-Hydroxydodecanoyl-CoA <=> 2-trans-Dodecenoyl-CoA + H2O (R04170, EC 4.2.1.17). Catalysed by enoyl-CoA hydratase: Echs1; enoyl-CoA hydratase / long-chain 3-hydroxyacyl-CoA dehydrogenase: Mtpalpha.
Step 11: (S)-3-Hydroxydodecanoyl-CoA <=> 3-Oxododecanoyl-CoA. (S)-3-Hydroxydodecanoyl-CoA + NAD+ <=> 3-Oxododecanoyl-CoA + NADH + H+ (R04741, EC 1.1.1.211, 1.1.1.35). Catalysed by 3-hydroxyacyl-CoA dehydrogenase: 111354200; enoyl-CoA hydratase / long-chain 3-hydroxyacyl-CoA dehydrogenase: Mtpalpha.
Step 12: 3-Oxododecanoyl-CoA <=> Decanoyl-CoA + Acetyl-CoA. Decanoyl-CoA + Acetyl-CoA <=> CoA + 3-Oxododecanoyl-CoA (R04742, EC 2.3.1.16). Catalysed by acetyl-CoA acyltransferase 2: 111347791, yip2, 111349030, 111350202, 111350624, 111350638; acetyl-CoA acyltransferase: Mtpbeta.
Step 13: Decanoyl-CoA <=> trans-Dec-2-enoyl-CoA. Decanoyl-CoA + FAD <=> trans-Dec-2-enoyl-CoA + FADH2 (R04754, EC 1.3.8.7). Catalysed by acyl-CoA dehydrogenase: Mcad.
Step 14: trans-Dec-2-enoyl-CoA <=> (S)-Hydroxydecanoyl-CoA. (S)-Hydroxydecanoyl-CoA <=> trans-Dec-2-enoyl-CoA + H2O (R04744, EC 4.2.1.17). Catalysed by enoyl-CoA hydratase: Echs1; enoyl-CoA hydratase / long-chain 3-hydroxyacyl-CoA dehydrogenase: Mtpalpha.
Step 15: (S)-Hydroxydecanoyl-CoA <=> 3-Oxodecanoyl-CoA. (S)-Hydroxydecanoyl-CoA + NAD+ <=> 3-Oxodecanoyl-CoA + NADH + H+ (R04743, EC 1.1.1.211, 1.1.1.35). Catalysed by 3-hydroxyacyl-CoA dehydrogenase: 111354200; enoyl-CoA hydratase / long-chain 3-hydroxyacyl-CoA dehydrogenase: Mtpalpha.
Step 16: 3-Oxodecanoyl-CoA <=> Octanoyl-CoA + Acetyl-CoA. Octanoyl-CoA + Acetyl-CoA <=> CoA + 3-Oxodecanoyl-CoA (R03778, EC 2.3.1.16). Catalysed by acetyl-CoA acyltransferase 2: 111347791, yip2, 111349030, 111350202, 111350624, 111350638; acetyl-CoA acyltransferase: Mtpbeta.
Step 17: Octanoyl-CoA <=> trans-Oct-2-enoyl-CoA. Octanoyl-CoA + FAD <=> trans-Oct-2-enoyl-CoA + FADH2 (R03777, EC 1.3.8.7). Catalysed by acyl-CoA dehydrogenase: Mcad.
Step 18: trans-Oct-2-enoyl-CoA <=> (S)-3-Hydroxyoctanoyl-CoA. (S)-3-Hydroxyoctanoyl-CoA <=> trans-Oct-2-enoyl-CoA + H2O (R04746, EC 4.2.1.17). Catalysed by enoyl-CoA hydratase: Echs1; enoyl-CoA hydratase / long-chain 3-hydroxyacyl-CoA dehydrogenase: Mtpalpha.
Step 19: (S)-3-Hydroxyoctanoyl-CoA <=> 3-Oxooctanoyl-CoA. (S)-3-Hydroxyoctanoyl-CoA + NAD+ <=> 3-Oxooctanoyl-CoA + NADH + H+ (R04745, EC 1.1.1.211, 1.1.1.35). Catalysed by 3-hydroxyacyl-CoA dehydrogenase: 111354200; enoyl-CoA hydratase / long-chain 3-hydroxyacyl-CoA dehydrogenase: Mtpalpha.
Step 20: 3-Oxooctanoyl-CoA <=> Hexanoyl-CoA + Acetyl-CoA. Hexanoyl-CoA + Acetyl-CoA <=> CoA + 3-Oxooctanoyl-CoA (R04747, EC 2.3.1.16). Catalysed by acetyl-CoA acyltransferase 2: 111347791, yip2, 111349030, 111350202, 111350624, 111350638; acetyl-CoA acyltransferase: Mtpbeta.
Step 21: Hexanoyl-CoA <=> trans-Hex-2-enoyl-CoA. Hexanoyl-CoA + FAD <=> trans-Hex-2-enoyl-CoA + FADH2 (R04751, EC 1.3.8.1, 1.3.8.5, 1.3.8.7). Catalysed by butyryl-CoA dehydrogenase: Arc42 (111360150); acyl-CoA dehydrogenase: Mcad; short-chain 2-methylacyl-CoA dehydrogenase: Acade (111357441).
Step 22: trans-Hex-2-enoyl-CoA <=> (S)-Hydroxyhexanoyl-CoA. (S)-Hydroxyhexanoyl-CoA <=> trans-Hex-2-enoyl-CoA + H2O (R04749, EC 4.2.1.17). Catalysed by enoyl-CoA hydratase: Echs1; enoyl-CoA hydratase / long-chain 3-hydroxyacyl-CoA dehydrogenase: Mtpalpha.
Step 23: (S)-Hydroxyhexanoyl-CoA <=> 3-Oxohexanoyl-CoA. (S)-Hydroxyhexanoyl-CoA + NAD+ <=> 3-Oxohexanoyl-CoA + NADH + H+ (R04748, EC 1.1.1.211, 1.1.1.35). Catalysed by 3-hydroxyacyl-CoA dehydrogenase: 111354200; enoyl-CoA hydratase / long-chain 3-hydroxyacyl-CoA dehydrogenase: Mtpalpha.
Step 24: 3-Oxohexanoyl-CoA <=> Butanoyl-CoA + Acetyl-CoA. Acetyl-CoA + Butanoyl-CoA <=> CoA + 3-Oxohexanoyl-CoA (R01177, EC 2.3.1.16, 2.3.1.9). Catalysed by acetyl-CoA C-acetyltransferase: 111357451, 111357547; acetyl-CoA acyltransferase 2: 111347791, yip2, 111349030, 111350202, 111350624, 111350638; acetyl-CoA acyltransferase: Mtpbeta.
Step 25: Butanoyl-CoA <=> Crotonoyl-CoA. Butanoyl-CoA + FAD <=> FADH2 + Crotonoyl-CoA (R01175, EC 1.3.8.1, 1.3.8.7). Catalysed by butyryl-CoA dehydrogenase: Arc42; acyl-CoA dehydrogenase: Mcad; short-chain 2-methylacyl-CoA dehydrogenase: Acade.
Step 26: Crotonoyl-CoA <=> (S)-3-Hydroxybutanoyl-CoA. (S)-3-Hydroxybutanoyl-CoA <=> Crotonoyl-CoA + H2O (R03026, EC 4.2.1.17). Catalysed by enoyl-CoA hydratase: Echs1; enoyl-CoA hydratase / long-chain 3-hydroxyacyl-CoA dehydrogenase: Mtpalpha.
Step 27: (S)-3-Hydroxybutanoyl-CoA <=> Acetoacetyl-CoA. (S)-3-Hydroxybutanoyl-CoA + NAD+ <=> Acetoacetyl-CoA + NADH + H+ (R01975, EC 1.1.1.35). Catalysed by 3-hydroxyacyl-CoA dehydrogenase: 111354200.
Step 28: Acetoacetyl-CoA <=> Acetyl-CoA. 2 Acetyl-CoA <=> CoA + Acetoacetyl-CoA (R00238, EC 2.3.1.16, 2.3.1.9). Catalysed by acetyl-CoA C-acetyltransferase: 111357451, 111357547; acetyl-CoA acyltransferase 2: 111347791, yip2, 111349030, 111350202, 111350624, 111350638; acetyl-CoA acyltransferase: Mtpbeta.

Fatty acid elongation in mitochondria (module M00085, complete in this genome):
Step 1: Acyl-CoA + Acetyl-CoA => 3-Oxoacyl-CoA. Acyl-CoA + Acetyl-CoA <=> CoA + 3-Oxoacyl-CoA (R00391, EC 2.3.1.16). Catalysed by acetyl-CoA acyltransferase 2: 111347791, yip2, 111349030, 111350202, 111350624, 111350638; acetyl-CoA acyltransferase: Mtpbeta.
Step 2: 3-Oxoacyl-CoA => (3S)-3-Hydroxyacyl-CoA. (3S)-3-Hydroxyacyl-CoA + NAD+ <=> 3-Oxoacyl-CoA + NADH + H+ (R01778, EC 1.1.1.211, 1.1.1.35). Catalysed by 3-hydroxyacyl-CoA dehydrogenase: 111354200; enoyl-CoA hydratase / long-chain 3-hydroxyacyl-CoA dehydrogenase: Mtpalpha.
Step 3: (3S)-3-Hydroxyacyl-CoA => trans-2,3-Dehydroacyl-CoA. (3S)-3-Hydroxyacyl-CoA <=> trans-2,3-Dehydroacyl-CoA + H2O (R02685, EC 4.2.1.17). Catalysed by enoyl-CoA hydratase: Echs1; enoyl-CoA hydratase / long-chain 3-hydroxyacyl-CoA dehydrogenase: Mtpalpha.
Step 4: trans-2,3-Dehydroacyl-CoA => Acyl-CoA. Acyl-CoA + NADP+ <=> trans-2,3-Dehydroacyl-CoA + NADPH + H+ (R07162, EC 1.3.1.38). Catalysed by mitochondrial enoyl-[acyl-carrier protein] reductase / trans-2-enoyl-CoA reductase: 111353716, 111354050.
Step 5: From the substrate of step 1: Butanoyl-CoA + Acetyl-CoA <=> 3-Oxohexanoyl-CoA. Reaction R01177 (111357451, 111357547, 111347791, yip2, 111349030, 111350202, 111350624, 111350638, Mtpbeta), as in step 24 of module M00087.
Step 6: 3-Oxohexanoyl-CoA <=> (S)-Hydroxyhexanoyl-CoA. Reaction R04748 (111354200, Mtpalpha), as in step 23 of module M00087.
Step 7: (S)-Hydroxyhexanoyl-CoA <=> trans-Hex-2-enoyl-CoA. Reaction R04749 (Echs1, Mtpalpha), as in step 22 of module M00087.
Step 8: trans-Hex-2-enoyl-CoA <=> Hexanoyl-CoA. trans-Hex-2-enoyl-CoA + NADPH + H+ <=> Hexanoyl-CoA + NADP+ (R06985, EC 1.3.1.38). Catalysed by mitochondrial enoyl-[acyl-carrier protein] reductase / trans-2-enoyl-CoA reductase: 111353716, 111354050.
Step 9: Hexanoyl-CoA + Acetyl-CoA <=> 3-Oxooctanoyl-CoA. Reaction R04747 (111347791, yip2, 111349030, 111350202, 111350624, 111350638, Mtpbeta), as in step 20 of module M00087.
Step 10: 3-Oxooctanoyl-CoA <=> (S)-3-Hydroxyoctanoyl-CoA. Reaction R04745 (111354200, Mtpalpha), as in step 19 of module M00087.
Step 11: (S)-3-Hydroxyoctanoyl-CoA <=> trans-Oct-2-enoyl-CoA. Reaction R04746 (Echs1, Mtpalpha), as in step 18 of module M00087.
Step 12: trans-Oct-2-enoyl-CoA <=> Octanoyl-CoA. Octanoyl-CoA + NADP+ <=> trans-Oct-2-enoyl-CoA + NADPH + H+ (R03776, EC 1.3.1.38). Catalysed by mitochondrial enoyl-[acyl-carrier protein] reductase / trans-2-enoyl-CoA reductase: 111353716, 111354050.
Step 13: Octanoyl-CoA + Acetyl-CoA <=> 3-Oxodecanoyl-CoA. Reaction R03778 (111347791, yip2, 111349030, 111350202, 111350624, 111350638, Mtpbeta), as in step 16 of module M00087.
Step 14: 3-Oxodecanoyl-CoA <=> (S)-Hydroxydecanoyl-CoA. Reaction R04743 (111354200, Mtpalpha), as in step 15 of module M00087.
Step 15: (S)-Hydroxydecanoyl-CoA <=> trans-Dec-2-enoyl-CoA. Reaction R04744 (Echs1, Mtpalpha), as in step 14 of module M00087.
Step 16: trans-Dec-2-enoyl-CoA <=> Decanoyl-CoA. Decanoyl-CoA + NADP+ <=> trans-Dec-2-enoyl-CoA + NADPH + H+ (R04753, EC 1.3.1.38). Catalysed by mitochondrial enoyl-[acyl-carrier protein] reductase / trans-2-enoyl-CoA reductase: 111353716, 111354050.
Step 17: Decanoyl-CoA + Acetyl-CoA <=> 3-Oxododecanoyl-CoA. Reaction R04742 (111347791, yip2, 111349030, 111350202, 111350624, 111350638, Mtpbeta), as in step 12 of module M00087.
Step 18: 3-Oxododecanoyl-CoA <=> (S)-3-Hydroxydodecanoyl-CoA. Reaction R04741 (111354200, Mtpalpha), as in step 11 of module M00087.
Step 19: (S)-3-Hydroxydodecanoyl-CoA <=> 2-trans-Dodecenoyl-CoA. Reaction R04170 (Echs1, Mtpalpha), as in step 10 of module M00087.
Step 20: 2-trans-Dodecenoyl-CoA <=> Lauroyl-CoA. Lauroyl-CoA + NADP+ <=> 2-trans-Dodecenoyl-CoA + NADPH + H+ (R03856, EC 1.3.1.38). Catalysed by mitochondrial enoyl-[acyl-carrier protein] reductase / trans-2-enoyl-CoA reductase: 111353716, 111354050.
Step 21: Lauroyl-CoA + Acetyl-CoA <=> 3-Oxotetradecanoyl-CoA. Reaction R03858 (111347791, yip2, 111349030, 111350202, 111350624, 111350638, Mtpbeta), as in step 8 of module M00087.
Step 22: 3-Oxotetradecanoyl-CoA <=> (S)-3-Hydroxytetradecanoyl-CoA. Reaction R04739 (111354200, Mtpalpha), as in step 7 of module M00087.
Step 23: (S)-3-Hydroxytetradecanoyl-CoA <=> trans-Tetradec-2-enoyl-CoA. Reaction R04740 (Echs1, Mtpalpha), as in step 6 of module M00087.
Step 24: trans-Tetradec-2-enoyl-CoA <=> Tetradecanoyl-CoA. Tetradecanoyl-CoA + NADP+ <=> trans-Tetradec-2-enoyl-CoA + NADPH + H+ (R03989, EC 1.3.1.38). Catalysed by mitochondrial enoyl-[acyl-carrier protein] reductase / trans-2-enoyl-CoA reductase: 111353716, 111354050.
Step 25: Tetradecanoyl-CoA + Acetyl-CoA <=> 3-Oxopalmitoyl-CoA. Reaction R03991 (111347791, yip2, 111349030, 111350202, 111350624, 111350638, Mtpbeta), as in step 4 of module M00087.
Step 26: 3-Oxopalmitoyl-CoA <=> (S)-3-Hydroxyhexadecanoyl-CoA. Reaction R04737 (111354200, Mtpalpha), as in step 3 of module M00087.
Step 27: (S)-3-Hydroxyhexadecanoyl-CoA <=> trans-Hexadec-2-enoyl-CoA. Reaction R04738 (Echs1, Mtpalpha), as in step 2 of module M00087.
Step 28: trans-Hexadec-2-enoyl-CoA <=> Palmitoyl-CoA. Palmitoyl-CoA + NADP+ <=> trans-Hexadec-2-enoyl-CoA + NADPH + H+ (R01278, EC 1.3.1.38). Catalysed by mitochondrial enoyl-[acyl-carrier protein] reductase / trans-2-enoyl-CoA reductase: 111353716, 111354050.

Citrate cycle (TCA cycle, Krebs cycle) (module M00009, complete in this genome):
Step 1: Acetyl-CoA + Oxaloacetate <=> Citrate. Citrate + CoA <=> Acetyl-CoA + H2O + Oxaloacetate (R00351, EC 2.3.3.1). Catalysed by citrate synthase: kdn (111360629).
Step 2: Citrate <=> Isocitrate. Citrate <=> cis-Aconitate + H2O (R01325, EC 4.2.1.3). Catalysed by aconitate hydratase: 111359154, mAcon1 (111359296). Then: Isocitrate <=> cis-Aconitate + H2O (R01900, EC 4.2.1.3). Catalysed by aconitate hydratase: 111359154, mAcon1. Alternatively: Citrate <=> Isocitrate (R01324, EC 4.2.1.3). Catalysed by aconitate hydratase: 111359154, mAcon1.
Step 3: Isocitrate <=> 2-Oxoglutarate. Isocitrate + NADP+ <=> Oxalosuccinate + NADPH + H+ (R01899, EC 1.1.1.42). Catalysed by isocitrate dehydrogenase: Idh (111351550), 111353386. Then: Oxalosuccinate <=> 2-Oxoglutarate + CO2 (R00268, EC 1.1.1.42). Catalysed by isocitrate dehydrogenase: Idh, 111353386. Alternatively: Isocitrate + NADP+ <=> 2-Oxoglutarate + CO2 + NADPH + H+ (R00267, EC 1.1.1.42). Catalysed by isocitrate dehydrogenase: Idh, 111353386. Alternatively: Isocitrate + NAD+ <=> 2-Oxoglutarate + CO2 + NADH + H+ (R00709, EC 1.1.1.41). Catalysed by isocitrate dehydrogenase (NAD+): Idh3g (111354741), Idh3a (111354947), Idh3b (111357097).
Step 4: 2-Oxoglutarate + Enzyme N6-(lipoyl)lysine => [Dihydrolipoyllysine-residue succinyltransferase] S-succinyldihydrolipoyllysine. 2-Oxoglutarate + Thiamin diphosphate <=> 3-Carboxy-1-hydroxypropyl-ThPP + CO2 (R00621, EC 1.2.4.2). Catalysed by 2-oxoglutarate dehydrogenase E1 component: Nc73EF (111349733), 111352114. Then: 3-Carboxy-1-hydroxypropyl-ThPP + Enzyme N6-(lipoyl)lysine <=> [Dihydrolipoyllysine-residue succinyltransferase] S-succinyldihydrolipoyllysine + Thiamin diphosphate (R03316, EC 1.2.4.2). Catalysed by 2-oxoglutarate dehydrogenase E1 component: Nc73EF, 111352114. Alternatively: 2-Oxoglutarate + Enzyme N6-(lipoyl)lysine <=> [Dihydrolipoyllysine-residue succinyltransferase] S-succinyldihydrolipoyllysine + CO2 (R01700, EC 1.2.4.2). Catalysed by 2-oxoglutarate dehydrogenase E1 component: Nc73EF, 111352114.
Step 5: [Dihydrolipoyllysine-residue succinyltransferase] S-succinyldihydrolipoyllysine => Succinyl-CoA + Enzyme N6-(dihydrolipoyl)lysine. Succinyl-CoA + Enzyme N6-(dihydrolipoyl)lysine <=> CoA + [Dihydrolipoyllysine-residue succinyltransferase] S-succinyldihydrolipoyllysine (R02570, EC 2.3.1.61). Catalysed by 2-oxoglutarate dehydrogenase E2 component (dihydrolipoamide succinyltransferase): 111350443, 111351290.
Step 6: Enzyme N6-(dihydrolipoyl)lysine <=> Enzyme N6-(lipoyl)lysine. Enzyme N6-(dihydrolipoyl)lysine + NAD+ <=> Enzyme N6-(lipoyl)lysine + NADH + H+ (R07618, EC 1.8.1.4). Catalysed by dihydrolipoyl dehydrogenase: DLDH (111349213).
Step 7: Succinyl-CoA <=> Succinate. GTP + Succinate + CoA <=> GDP + Orthophosphate + Succinyl-CoA (R00432, EC 6.2.1.4). Catalysed by succinyl-CoA synthetase alpha subunit: 111348703; succinyl-CoA synthetase beta subunit: ScsbetaG (111352318), ScsbetaA (111353246). Alternatively: ITP + Succinate + CoA <=> IDP + Orthophosphate + Succinyl-CoA (R00727, EC 6.2.1.4). Catalysed by succinyl-CoA synthetase alpha subunit: 111348703; succinyl-CoA synthetase beta subunit: ScsbetaG, ScsbetaA.
Step 8: Succinate <=> Fumarate. Quinone + Succinate <=> Hydroquinone + Fumarate (R02164, EC 1.3.5.1). Catalysed by succinate dehydrogenase (ubiquinone) flavoprotein subunit: SdhA (111353734), 111360567, 111363847; succinate dehydrogenase (ubiquinone) iron-sulfur subunit: 111354437, 111357155; succinate dehydrogenase (ubiquinone) cytochrome b560 subunit: 111357468, 111360993; succinate dehydrogenase (ubiquinone) membrane anchor subunit: SdhD (111350483).
Step 9: Fumarate <=> (S)-Malate. (S)-Malate <=> Fumarate + H2O (R01082, EC 4.2.1.2). Catalysed by fumarate hydratase, class II: LOC111356489 (111356489), LOC111356570 (111356570).
Step 10: (S)-Malate <=> Oxaloacetate. (S)-Malate + NAD+ <=> Oxaloacetate + NADH + H+ (R00342, EC 1.1.1.37). Catalysed by malate dehydrogenase: Mdh1 (111348413), 111356200; malate dehydrogenase: 111347848, 111348487, 111353739, 111358311, 111358396, Mdh2 (111359992).

Pentose phosphate pathway (Pentose phosphate cycle) (module M00004, complete in this genome):
Step 1: beta-D-Glucose 6-phosphate <=> D-Glucono-1,5-lactone 6-phosphate. beta-D-Glucose 6-phosphate + NADP+ <=> D-Glucono-1,5-lactone 6-phosphate + NADPH + H+ (R02736, EC 1.1.1.363, 1.1.1.49). Catalysed by glucose-6-phosphate 1-dehydrogenase: Zw (111362901). Alternatively: beta-D-Glucose 6-phosphate + NAD+ <=> D-Glucono-1,5-lactone 6-phosphate + NADH + H+ (R10907, EC 1.1.1.363). Catalysed by glucose-6-phosphate 1-dehydrogenase: Zw.
Step 2: D-Glucono-1,5-lactone 6-phosphate <=> 6-Phospho-D-gluconate. D-Glucono-1,5-lactone 6-phosphate + H2O <=> 6-Phospho-D-gluconate (R02035, EC 3.1.1.31). Catalysed by 6-phosphogluconolactonase: 6pgl (111364778).
Step 3: 6-Phospho-D-gluconate <=> D-Ribulose 5-phosphate. 6-Phospho-D-gluconate + NADP+ <=> D-Ribulose 5-phosphate + CO2 + NADPH + H+ (R01528, EC 1.1.1.44). Catalysed by 6-phosphogluconate dehydrogenase: Pgd (111360573). Alternatively: 6-Phospho-D-gluconate + NAD+ <=> D-Ribulose 5-phosphate + CO2 + NADH + H+ (R10221, EC 1.1.1.343). Catalysed by 6-phosphogluconate dehydrogenase: Pgd.
Step 4: D-Ribulose 5-phosphate <=> D-Xylulose 5-phosphate (R01529, EC 5.1.3.1). Catalysed by ribulose-phosphate 3-epimerase: Rpe (111355427).
Step 5: From the product of step 3: D-Ribulose 5-phosphate <=> D-Ribose 5-phosphate. D-Ribose 5-phosphate <=> D-Ribulose 5-phosphate (R01056, EC 5.3.1.6). Catalysed by ribose 5-phosphate isomerase A: Rpi (111358684).
Step 6: D-Ribose 5-phosphate + D-Xylulose 5-phosphate <=> Sedoheptulose 7-phosphate + D-Glyceraldehyde 3-phosphate. Sedoheptulose 7-phosphate + D-Glyceraldehyde 3-phosphate <=> D-Ribose 5-phosphate + D-Xylulose 5-phosphate (R01641, EC 2.2.1.1). Catalysed by transketolase: 111349090.
